Cardiolipin Biosynthesis CL(10:0/a-15:0/18:2(9Z,11Z)/i-19:0) (SMP0179663)

Organism: Homo sapiens
Category: Metabolite Pathway / Metabolic

Reactions among these elements
1. Dihydroxyacetone phosphate + NADH => Glycerol 3-phosphate + NAD; catalysed by Glycerol-3-phosphate dehydrogenase [NAD(+)], cytoplasmic (GPD1)
2. Decanoyl-CoA + Glycerol 3-phosphate => Coenzyme A + LysoPA(10:0/0:0); catalysed by Glycerol-3-phosphate acyltransferase (GPAM), glycerol-3-phosphate acyltransferase
3. LysoPA(10:0/0:0) + Anteisopentadecanoyl-CoA => Coenzyme A + PA(10:0/a-15:0); catalysed by 1-Acyl-sn-glycerol-3-phosphate acyltransferase epsilon

Proteins
Glycerol-3-phosphate dehydrogenase [NAD(+)], cytoplasmic (GPD1, P21695); 1-Acyl-sn-glycerol-3-phosphate acyltransferase epsilon (AGPAT5, Q9NUQ2); Phosphatidate cytidylyltransferase 2 (CDS2, O95674); CDP-diacylglycerol--glycerol-3-phosphate 3-phosphatidyltransferase, mitochondrial (PGS1, Q32NB8); Phosphatidylglycerophosphatase and protein-tyrosine phosphatase 1 (PTPMT1, Q8WUK0); Cardiolipin synthase (CRLS1, Q9UJA2); Glycerol-3-phosphate acyltransferase

Genes in the diagram
GPAM

Metabolites
Anteisopentadecanoyl-CoA; CDP-DG(18:2(9Z,11Z)/i-19:0); Coenzyme A; Cytidine monophosphate; Cytidine triphosphate; Decanoyl-CoA; Dihydroxyacetone phosphate; Glycerol 3-phosphate; Hydrogen Ion; LysoPA(10:0/0:0); NAD; NADH; PA(10:0/a-15:0); PG(16:0/16:0); Phosphate; Pyrophosphate; Water

Description
Cardiolipin (CL) is an important component of the inner mitochondrial membrane where it constitutes about 20% of the total lipid composition. It is essential for the optimal function of numerous enzymes that are involved in mitochondrial energy metabolism (Wikipedia). Cardiolipin biosynthesis occurs mainly in the mitochondria, but there also exists an alternative synthesis route for CDP-diacylglycerol that takes place in the endoplasmic reticulum. This second route may supplement this pathway. All membrane-localized enzymes are coloured dark green in the image. First, dihydroxyacetone phosphate (or glycerone phosphate) from glycolysis is used by the cytosolic enzyme glycerol-3-phosphate dehydrogenase [NAD(+)] to synthesize sn-glycerol 3-phosphate. Second, the mitochondrial outer membrane enzyme glycerol-3-phosphate acyltransferase esterifies an acyl-group to the sn-1 position of sn-glycerol 3-phosphate to form 1-acyl-sn-glycerol 3-phosphate (lysophosphatidic acid or LPA). Third, the enzyme 1-acyl-sn-glycerol-3-phosphate acyltransferase converts LPA into phosphatidic acid (PA or 1,2-diacyl-sn-glycerol 3-phosphate) by esterifying an acyl-group to the sn-2 position of the glycerol backbone. PA is then transferred to the inner mitochondrial membrane to continue cardiolipin synthesis. Fourth, magnesium-dependent phosphatidate cytidylyltransferase catalyzes the conversion of PA into CDP-diacylglycerol. Fifth, CDP-diacylglycerol--glycerol-3-phosphate 3-phosphatidyltransferase synthesizes phosphatidylglycerophosphate (PGP). Sixth, phosphatidylglycerophosphatase and protein-tyrosine phosphatase dephosphorylates PGP to form phosphatidylglycerol (PG). Last, cardiolipin synthase catalyzes the synthesis of cardiolipin by transferring a phosphatidyl group from a second CDP-diacylglycerol to PG. It requires a divalent metal cation cofactor.

References
PMID 16678169, PMID 21173190, PMID 22409430, PMID 18238778, PMID 16460752, PMID 24549054, PMID 7772607, PMID 14702039, PMID 17974005